SRR9205910.asm1 (Gibbons-Lab/2021_microbiome_course_data): Murein Biosynthesis
Organism: an organism or community that the file does not name
9 reactions and 5 genes.
The model file names no subsystems; reactions are grouped by the subsystem or pathway that their identifiers have in BiGG, VMH, KEGG or MetaCyc, so a group may be only a fragment of its pathway.

1. Murein D,D-carboxypeptidase (murein5p4p) (periplasm) (MDDCP4pp), EC 3.4.16.4
   H2O + Two linked disacharide pentapeptide and tetrapeptide murein units (uncrosslinked, middle of chain) -> D-Alanine + Two linked disacharide tetrapeptide murein units (uncrosslinked, middle of chain)  (periplasm)

2. Murein polymerizing transglycosylase (MPTG)
   2 Undecaprenyl-diphospho-N-acetylmuramoyl-(N-acetylglucosamine)-L-ala-D-glu-meso-2,6-diaminopimeloyl-D-ala-D-ala [cytosol] -> 2 H+ [cytosol] + Two linked disacharide pentapeptide murein units (uncrosslinked, middle of chain) [periplasm] + 2 Undecaprenyl diphosphate [cytosol]
   Genes: k141_1_182 or k141_23_23 or k141_46_414 or (k141_1_182 and k141_23_23) or (k141_1_182 and k141_46_414)

3. Murein crosslinking transpeptidase 1A:(A2pm->D-ala) (periplasm) (MCTP1App)
   Two linked disacharide pentapeptide murein units (uncrosslinked, middle of chain) -> D-Alanine + Two disacharide linked murein units, pentapeptide crosslinked tetrapeptide (A2pm->D-ala) (middle of chain)  (periplasm)
   Genes: k141_1_183 or k141_35_410 or k141_46_414 or (k141_35_410 and k141_46_414)

4. Murein L,D-carboxypeptidase (murein5px4p) (periplasm) (MLDCP1App), EC 3.4.17.13
   H2O + Two disacharide linked murein units, pentapeptide crosslinked tetrapeptide (A2pm->D-ala) (middle of chain) -> D-Alanyl-D-alanine + Two disacharide linked murein units, tripeptide crosslinked tetrapeptide (A2pm->D-ala) (middle of chain)  (periplasm)

5. Murein crosslinking transpeptidase 1B:(A2pm->A2pm) (periplasm) (MCTP1Bpp)
   Two linked disacharide pentapeptide murein units (uncrosslinked, middle of chain) -> D-Alanyl-D-alanine + Two disacharide linked murein units, pentapeptide corsslinked tripeptide (A2pm->A2pm) (middle of chain)  (periplasm)
   Genes: k141_1_183 or k141_35_410 or k141_46_414

6. Murein L,D-carboxypeptidase (murein5px3p) (periplasm) (MLDCP3App), EC 3.4.17.13
   H2O + Two disacharide linked murein units, pentapeptide corsslinked tripeptide (A2pm->A2pm) (middle of chain) -> D-Alanyl-D-alanine + Two disacharide linked murein units, tripeptide crosslinked tripeptide (A2pm->A2pm) (middle of chain)  (periplasm)

7. Murein polymerizing transglycosylase 2 (three linked units) (MPTG2)
   Two linked disacharide pentapeptide murein units (uncrosslinked, middle of chain) [periplasm] + Undecaprenyl-diphospho-N-acetylmuramoyl-(N-acetylglucosamine)-L-ala-D-glu-meso-2,6-diaminopimeloyl-D-ala-D-ala [cytosol] -> H+ [cytosol] + Three linked disacharide pentapeptide murein units (uncrosslinked, middle of chain) [periplasm] + Undecaprenyl diphosphate [cytosol]
   Genes: k141_1_182 or k141_23_23 or k141_46_414 or (k141_1_182 and k141_23_23) or (k141_1_182 and k141_46_414)

8. Murein crosslinking transpeptidase 1A:(A2pm->D-ala) (periplasm) (MCTP2App)
   Three linked disacharide pentapeptide murein units (uncrosslinked, middle of chain) -> 2 D-Alanine + Three disacharide linked murein units (pentapeptide crosslinked tetrapeptide (A2pm->D-ala) tetrapeptide corsslinked tetrapeptide (A2pm->D-ala)) (middle of chain)  (periplasm)
   Genes: k141_1_183 or k141_35_410 or k141_46_414 or (k141_35_410 and k141_46_414)

9. Murein D,D-carboxypeptidase (murein5px4px4p) (periplasm) (MDDCP2pp), EC 3.4.16.4
   H2O + Three disacharide linked murein units (pentapeptide crosslinked tetrapeptide (A2pm->D-ala) tetrapeptide corsslinked tetrapeptide (A2pm->D-ala)) (middle of chain) -> D-Alanine + Three disacharide linked murein units (tetrapeptide crosslinked tetrapeptide (A2pm->D-ala) & tetrapeptide corsslinked tetrapeptide (A2pm->D-ala)) (middle of chain)  (periplasm)

Genes: k141_1_183, k141_35_410, k141_46_414, k141_1_182, k141_23_23